# Naphthalene degradation - Bradyrhizobium sp. 62B
KEGG pathway bray00626
Organism: Bradyrhizobium sp. 62B (Prokaryotes > Bacteria > Alphaproteobacteria > Bradyrhizobium)
Projected from a reference pathway through KEGG orthologs, so not all of it need apply to this organism.
Only part of this genome's gene assignments is listed here.
Class: Metabolism > Xenobiotics biodegradation and metabolism

Reactions:
  1-Hydroxymethylnaphthalene => 1-Naphthaldehyde. 1-Hydroxymethylnaphthalene + NAD+ <=> 1-Naphthaldehyde + NADH + H+ (R06917, EC 1.1.1.1). Catalysed by alcohol dehydrogenase, propanol-preferring: adhP (ML401_21465).
  (2-Naphthyl)methanol => 2-Naphthaldehyde. (2-Naphthyl)methanol + NAD+ <=> 2-Naphthaldehyde + NADH + H+ (R06927, EC 1.1.1.1). Catalysed by alcohol dehydrogenase, propanol-preferring: adhP.
